Path2Models BMID000000141137: Biosynthesis of unsaturated fatty acids
Organism: Thermodesulfovibrio yellowstonii (strain ATCC 51303 / DSM 11347 / YP87)
4 reactions and 3 genes.
The model assigns no subsystems; reactions are grouped by the KEGG pathway of their KEGG reaction, so a group may be only a fragment of its pathway. Arrows are two-way because the pipeline did not curate directions.

1. R07764, EC 4.2.1.134
   H2O + (2E)-Octadecenoyl-[acp] ⇌ 3-Hydroxyoctadecanoyl-[acp]  (intracellular)
   Genes: fabZ
   KEGG R07764

2. R07763, EC 1.1.1.100
   H(+) + 3-Oxostearoyl-[acp] + NADPH ⇌ 3-Hydroxyoctadecanoyl-[acp] + NADP(+)  (intracellular)
   Genes: fabG
   KEGG R07763

3. R07759, EC 1.1.1.-, 1.1.1.211, 1.1.1.330
   H(+) + 3-oxooctadecanoyl-CoA(4-) + NADPH ⇌ 3-hydroxyoctadecanoyl-CoA(4-) + NADP(+)  (intracellular)
   Genes: fabG
   KEGG R07759

4. R07762, EC 2.3.1.179, 2.3.1.199, 2.3.1.41
   CO(2) + 3-Oxostearoyl-[acp] + holo-[acyl-carrier protein] ⇌ carboxyacetyl-[acyl-carrier protein] + palmitoyl-[acyl-carrier protein]  (intracellular)
   Genes: fabF
   KEGG R07762